felinine and 3-methyl-3-sulfanylbutan-1-ol biosynthesis in an organism or community that the file does not name
Subsystem of B_wexlerae (DriesClose/Validation-PaRMMoSaHN), a genome-scale metabolic model of an organism or community that the file does not name. It holds 7 reactions and 3 genes.

reaction | equation | compartment | EC | gene rule | PMID
L-Cysteine hydrogen-sulfide-lyase (deaminating; pyruvate-forming) | H2O + L-Cysteine → H+ + Pyruvate + NH3 + H2S | cytosol | 4.4.1.1, 4.2.1.15 | KMAKEL_01360 or KMAKEL_02960 or KMAKEL_12675 | -
L-Cystine L-Cysteine-lyase (deaminating) | H2O + L-Cystine ⇌ Pyruvate + NH3 + Thiocysteine | cytosol | 4.4.1.1, 4.2.1.15 | KMAKEL_01360 or KMAKEL_02960 or KMAKEL_12675 | -
Cystathionine L-homocysteine-lyase (deaminating) | H2O + Cystathionine → Pyruvate + NH3 + Homocysteine | cytosol | 4.4.1.13, 4.4.1.6, 4.4.1.8 | KMAKEL_02960 | -
Selenocystathionine L-homocysteine-lyase (deaminating) | H2O + Selenocystathionine → Pyruvate + NH3 + Selenohomocysteine | cytosol | 4.4.1.13, 4.4.1.6, 4.4.1.8 | KMAKEL_02960 | -
S-Alkyl-L-cysteine alkylthiol-lyase (deaminating) | H2O + H+ + S-Alkyl-L-cysteine → Pyruvate + NH3 + Alkyl thiol | cytosol | 4.4.1.13, 4.4.1.6, 4.4.1.8 | KMAKEL_02960 | -
RS-CH2-CH(NH3+)COO- thiol-lyase (deaminating) | H2O + H+ + S-Aryl-L-cysteine → Pyruvate + NH3 + RSH | cytosol | 4.4.1.13, 4.4.1.6, 4.4.1.8 | KMAKEL_02960 | -
L-cystathionine L-homocysteine-lyase (deaminating; pyruvate-forming) | H2O + (2R)-2-azaniumyl-4-{[(2R)-2-azaniumyl-2-carboxylatoethyl]sulfanyl}butanoate → Pyruvate + NH3 + Homocysteine | cytosol | 4.4.1.13, 4.4.1.6, 4.4.1.8 | KMAKEL_02960 | -